blankName (saracardoso/Metabolic_Models): Cholesterol biosynthesis 3 (Kandustch-Russell pathway)
Organism: Homo sapiens
16 reactions and 9 genes.

- H+ + lanosterol + NADPH => 24,25-dihydrolanosterol + NADP+ in the cytosol. MAR01535 (EC 1.3.1.72), encoded by DHCR24. Rhea 33920, 33919; KEGG R03689.
- 24,25-dihydrolanosterol + H+ + NADPH + O2 => 4,4-dimethyl-14alpha-hydroxymethyl-5alpha-cholesta-8-en-3beta-ol + H2O + NADP+ in the cytosol. MAR01536 (EC 1.14.13.70), encoded by CYP51A1.
- 4,4-dimethyl-14alpha-hydroxymethyl-5alpha-cholesta-8-en-3beta-ol + H+ + NADPH + O2 => 4,4-dimethyl-14alpha-formyl-5alpha-cholesta-8-en-3beta-ol + 2 H2O + NADP+ in the cytosol. MAR01538 (EC 1.14.13.70), encoded by CYP51A1.
- 4,4-dimethyl-14alpha-formyl-5alpha-cholesta-8-en-3beta-ol + NADPH + O2 => 4,4-dimethyl-5alpha-cholesta-8,14-dien-3-beta-ol + formate + H2O + NADP+ in the cytosol. MAR01539 (EC 1.14.13.70), encoded by CYP51A1.
- 4,4-dimethyl-5alpha-cholesta-8,14-dien-3-beta-ol + H+ + NADPH => 4,4-dimethyl-5alpha-cholesta-8-en-3-beta-ol + NADP+ in the cytosol. MAR01540 (EC 1.3.1.70), encoded by LBR or TM7SF2. PMID 11111101. KEGG R07499.
- 4,4-dimethyl-5alpha-cholesta-8-en-3-beta-ol + H+ + NADPH + O2 => 4alpha-hydroxymethyl-4beta-methyl-5alpha-cholesta-8-en-3beta-ol + H2O + NADP+ in the cytosol. MAR01543 (EC 1.14.13.72), encoded by MSMO1 or FAXDC2.
- 4alpha-hydroxymethyl-4beta-methyl-5alpha-cholesta-8-en-3beta-ol + H+ + NADPH + O2 => 4alpha-formyl-4beta-methyl-5alpha-cholesta-8-en-3beta-ol + 2 H2O + NADP+ in the cytosol. MAR01544 (EC 1.14.13.72), encoded by MSMO1 or FAXDC2.
- 4alpha-formyl-4beta-methyl-5alpha-cholesta-8-en-3beta-ol + H+ + NADPH + O2 => 4alpha-carboxy-4beta-methyl-5alpha-cholesta-8-en-3beta-ol + H2O + NADP+ in the cytosol. MAR01545 (EC 1.14.13.72), encoded by MSMO1 or FAXDC2.
- 4alpha-carboxy-4beta-methyl-5alpha-cholesta-8-en-3beta-ol + NADP+ => 4alpha-methyl-5alpha-cholesta-8-en-3-one + CO2 + H+ + NADPH in the cytosol. MAR01546 (EC 1.1.1.170), encoded by NSDHL.
- 4alpha-methyl-5alpha-cholesta-8-en-3-one + H+ + NADPH => 4alpha-methyl-cholesta-8-enol + NADP+ in the cytosol. MAR01547 (EC 1.1.1.270), encoded by HSD17B7.
- 4alpha-methyl-cholesta-8-enol + H+ + NADPH + O2 => 4alpha-hydroxymethyl-5alpha-cholesta-8-en-3beta-ol + H2O + NADP+ in the cytosol. MAR01548 (EC 1.14.13.72), encoded by MSMO1 or FAXDC2.
- 4alpha-hydroxymethyl-5alpha-cholesta-8-en-3beta-ol + H+ + NADPH + O2 => 4alpha-formyl-5alpha-cholesta-8-en-3beta-ol + 2 H2O + NADP+ in the cytosol. MAR01549 (EC 1.14.13.72), encoded by MSMO1 or FAXDC2.
- 4alpha-formyl-5alpha-cholesta-8-en-3beta-ol + H+ + NADPH + O2 => 4alpha-carboxy-5alpha-cholesta-8-en-3beta-ol + H2O + NADP+ in the cytosol. MAR01550 (EC 1.14.13.72), encoded by MSMO1 or FAXDC2.
- 4alpha-carboxy-5alpha-cholesta-8-en-3beta-ol + NADP+ => 5alpha-cholesta-8-en-3-one + CO2 + H+ + NADPH in the cytosol. MAR01551 (EC 1.1.1.170), encoded by NSDHL.
- 5alpha-cholesta-8-en-3-one + H+ + NADPH => cholestenol + NADP+ in the cytosol. MAR01552 (EC 1.1.1.270), encoded by HSD17B7.
- cholestenol => lathosterol in the cytosol. MAR01553 (EC 5.3.3.5), encoded by EBP. PMID 11111101, 12133002, 4475632, 5810070. KEGG R03353; MetaNetX MNXR108113, MNXR96687.